Glycerophospholipid metabolism in an organism or community that the file does not name (part 2 of 4)
Subsystem of cleanWorkspace (franciscozorrilla/Chalmers-iGEM2018), a genome-scale metabolic model of an organism or community that the file does not name. It holds 493 reactions and 44 genes.

reaction | equation | compartment | EC | gene rule | PMID
r_2675: MLCL (2-18:1, 3-16:0, 4-16:1):PC (1-18:1, 2-18:1) acyltransferase, mitochondrial membrane | phosphatidylcholine (1-18:1, 2-18:1) + monolysocardiolipin (2-18:1, 3-16:0, 4-16:1) ⇌ 1-acylglycerophosphocholine (18:1) + cardiolipin (1-18:1, 2-18:1, 3-16:0, 4-16:1) | system | 2.3.1.23 | KQC40735.1 | -
r_2683: MLCL (2-18:1, 3-16:1, 4-16:1):PC (1-18:1, 2-18:1) acyltransferase, mitochondrial membrane | phosphatidylcholine (1-18:1, 2-18:1) + monolysocardiolipin (2-18:1, 3-16:1, 4-16:1) ⇌ 1-acylglycerophosphocholine (18:1) + cardiolipin (1-18:1, 2-18:1, 3-16:1, 4-16:1) | system | 2.3.1.23 | KQC40735.1 | -
r_2687: MLCL (2-18:1, 3-18:0, 4-16:1):PC (1-18:1, 2-16:1) acyltransferase, mitochondrial membrane | phosphatidylcholine (1-18:1, 2-16:1) + monolysocardiolipin (2-18:1, 3-18:0, 4-16:1) ⇌ cardiolipin (1-16:1, 2-18:1, 3-18:0, 4-16:1) + 1-acylglycerophosphocholine (18:1) | system | 2.3.1.23 | KQC40735.1 | -
r_2684: MLCL (2-18:1, 3-18:0, 4-16:1):PC (1-16:0, 2-16:1) acyltransferase, mitochondrial membrane | phosphatidylcholine (1-16:0, 2-16:1) + monolysocardiolipin (2-18:1, 3-18:0, 4-16:1) ⇌ cardiolipin (1-16:1, 2-18:1, 3-18:0, 4-16:1) + 1-acylglycerophosphocholine (16:0) | system | 2.3.1.23 | KQC40735.1 | -
r_2685: MLCL (2-18:1, 3-18:0, 4-16:1):PC (1-16:1, 2-16:1) acyltransferase, mitochondrial membrane | phosphatidylcholine (1-16:1, 2-16:1) + monolysocardiolipin (2-18:1, 3-18:0, 4-16:1) ⇌ cardiolipin (1-16:1, 2-18:1, 3-18:0, 4-16:1) + 1-acylglycerophosphocholine (16:1) | system | 2.3.1.23 | KQC40735.1 | -
r_2673: MLCL (2-18:1, 3-16:0, 4-16:1):PC (1-16:1, 2-18:1) acyltransferase, mitochondrial membrane | phosphatidylcholine (1-16:1, 2-18:1) + monolysocardiolipin (2-18:1, 3-16:0, 4-16:1) ⇌ 1-acylglycerophosphocholine (16:1) + cardiolipin (1-18:1, 2-18:1, 3-16:0, 4-16:1) | system | 2.3.1.23 | KQC40735.1 | -
r_2681: MLCL (2-18:1, 3-16:1, 4-16:1):PC (1-16:1, 2-18:1) acyltransferase, mitochondrial membrane | phosphatidylcholine (1-16:1, 2-18:1) + monolysocardiolipin (2-18:1, 3-16:1, 4-16:1) ⇌ 1-acylglycerophosphocholine (16:1) + cardiolipin (1-18:1, 2-18:1, 3-16:1, 4-16:1) | system | 2.3.1.23 | KQC40735.1 | -
r_2689: MLCL (2-18:1, 3-18:0, 4-16:1):PC (1-16:1, 2-18:1) acyltransferase, mitochondrial membrane | phosphatidylcholine (1-16:1, 2-18:1) + monolysocardiolipin (2-18:1, 3-18:0, 4-16:1) ⇌ 1-acylglycerophosphocholine (16:1) + cardiolipin (1-18:1, 2-18:1, 3-18:0, 4-16:1) | system | 2.3.1.23 | KQC40735.1 | -
r_2697: MLCL (2-18:1, 3-18:1, 4-16:1):PC (1-16:1, 2-18:1) acyltransferase, mitochondrial membrane | phosphatidylcholine (1-16:1, 2-18:1) + monolysocardiolipin (2-18:1, 3-18:1, 4-16:1) ⇌ 1-acylglycerophosphocholine (16:1) + cardiolipin (1-18:1, 2-18:1, 3-18:1, 4-16:1) | system | 2.3.1.23 | KQC40735.1 | -
r_2701: MLCL (2-18:1, 3-16:0, 4-18:1):PC (1-16:1, 2-16:1) acyltransferase, mitochondrial membrane | phosphatidylcholine (1-16:1, 2-16:1) + monolysocardiolipin (2-18:1, 3-16:0, 4-18:1) ⇌ cardiolipin (1-16:1, 2-18:1, 3-16:0, 4-18:1) + 1-acylglycerophosphocholine (16:1) | system | 2.3.1.23 | KQC40735.1 | -
r_2619: CL (1-16:1, 2-18:1, 3-16:0, 4-18:1) phospholipase (3-position), mitochondrial membrane | water + cardiolipin (1-16:1, 2-18:1, 3-16:0, 4-18:1) → H+ + palmitate + monolysocardiolipin (1-16:1, 2-18:1, 4-18:1) | system | 3.5.1.- | KQC43780.1 | -
r_2804: MLCL (1-16:1, 2-18:1, 4-18:1):PC (1-16:0, 2-16:1) acyltransferase, mitochondrial membrane | phosphatidylcholine (1-16:0, 2-16:1) + monolysocardiolipin (1-16:1, 2-18:1, 4-18:1) ⇌ cardiolipin (1-16:1, 2-18:1, 3-16:1, 4-18:1) + 1-acylglycerophosphocholine (16:0) | system | 2.3.1.23 | KQC40735.1 | -
r_2708: MLCL (2-18:1, 3-16:1, 4-18:1):PC (1-16:0, 2-16:1) acyltransferase, mitochondrial membrane | phosphatidylcholine (1-16:0, 2-16:1) + monolysocardiolipin (2-18:1, 3-16:1, 4-18:1) ⇌ cardiolipin (1-16:1, 2-18:1, 3-16:1, 4-18:1) + 1-acylglycerophosphocholine (16:0) | system | 2.3.1.23 | KQC40735.1 | -
r_2709: MLCL (2-18:1, 3-16:1, 4-18:1):PC (1-16:1, 2-16:1) acyltransferase, mitochondrial membrane | phosphatidylcholine (1-16:1, 2-16:1) + monolysocardiolipin (2-18:1, 3-16:1, 4-18:1) ⇌ cardiolipin (1-16:1, 2-18:1, 3-16:1, 4-18:1) + 1-acylglycerophosphocholine (16:1) | system | 2.3.1.23 | KQC40735.1 | -
r_2710: MLCL (2-18:1, 3-16:1, 4-18:1):PC (1-18:0, 2-16:1) acyltransferase, mitochondrial membrane | phosphatidylcholine (1-18:0, 2-16:1) + monolysocardiolipin (2-18:1, 3-16:1, 4-18:1) ⇌ cardiolipin (1-16:1, 2-18:1, 3-16:1, 4-18:1) + 1-acylglycerophosphocholine (18:0) | system | 2.3.1.23 | KQC40735.1 | -
r_2711: MLCL (2-18:1, 3-16:1, 4-18:1):PC (1-18:1, 2-16:1) acyltransferase, mitochondrial membrane | phosphatidylcholine (1-18:1, 2-16:1) + monolysocardiolipin (2-18:1, 3-16:1, 4-18:1) ⇌ cardiolipin (1-16:1, 2-18:1, 3-16:1, 4-18:1) + 1-acylglycerophosphocholine (18:1) | system | 2.3.1.23 | KQC40735.1 | -
r_2805: MLCL (1-16:1, 2-18:1, 4-18:1):PC (1-16:1, 2-16:1) acyltransferase, mitochondrial membrane | phosphatidylcholine (1-16:1, 2-16:1) + monolysocardiolipin (1-16:1, 2-18:1, 4-18:1) ⇌ cardiolipin (1-16:1, 2-18:1, 3-16:1, 4-18:1) + 1-acylglycerophosphocholine (16:1) | system | 2.3.1.23 | KQC40735.1 | -
r_2806: MLCL (1-16:1, 2-18:1, 4-18:1):PC (1-18:0, 2-16:1) acyltransferase, mitochondrial membrane | phosphatidylcholine (1-18:0, 2-16:1) + monolysocardiolipin (1-16:1, 2-18:1, 4-18:1) ⇌ cardiolipin (1-16:1, 2-18:1, 3-16:1, 4-18:1) + 1-acylglycerophosphocholine (18:0) | system | 2.3.1.23 | KQC40735.1 | -
r_2807: MLCL (1-16:1, 2-18:1, 4-18:1):PC (1-18:1, 2-16:1) acyltransferase, mitochondrial membrane | phosphatidylcholine (1-18:1, 2-16:1) + monolysocardiolipin (1-16:1, 2-18:1, 4-18:1) ⇌ cardiolipin (1-16:1, 2-18:1, 3-16:1, 4-18:1) + 1-acylglycerophosphocholine (18:1) | system | 2.3.1.23 | KQC40735.1 | -
r_2691: MLCL (2-18:1, 3-18:0, 4-16:1):PC (1-18:1, 2-18:1) acyltransferase, mitochondrial membrane | phosphatidylcholine (1-18:1, 2-18:1) + monolysocardiolipin (2-18:1, 3-18:0, 4-16:1) ⇌ 1-acylglycerophosphocholine (18:1) + cardiolipin (1-18:1, 2-18:1, 3-18:0, 4-16:1) | system | 2.3.1.23 | KQC40735.1 | -
r_2699: MLCL (2-18:1, 3-18:1, 4-16:1):PC (1-18:1, 2-18:1) acyltransferase, mitochondrial membrane | phosphatidylcholine (1-18:1, 2-18:1) + monolysocardiolipin (2-18:1, 3-18:1, 4-16:1) ⇌ 1-acylglycerophosphocholine (18:1) + cardiolipin (1-18:1, 2-18:1, 3-18:1, 4-16:1) | system | 2.3.1.23 | KQC40735.1 | -
r_2703: MLCL (2-18:1, 3-16:0, 4-18:1):PC (1-18:1, 2-16:1) acyltransferase, mitochondrial membrane | phosphatidylcholine (1-18:1, 2-16:1) + monolysocardiolipin (2-18:1, 3-16:0, 4-18:1) ⇌ cardiolipin (1-16:1, 2-18:1, 3-16:0, 4-18:1) + 1-acylglycerophosphocholine (18:1) | system | 2.3.1.23 | KQC40735.1 | -
r_2700: MLCL (2-18:1, 3-16:0, 4-18:1):PC (1-16:0, 2-16:1) acyltransferase, mitochondrial membrane | phosphatidylcholine (1-16:0, 2-16:1) + monolysocardiolipin (2-18:1, 3-16:0, 4-18:1) ⇌ cardiolipin (1-16:1, 2-18:1, 3-16:0, 4-18:1) + 1-acylglycerophosphocholine (16:0) | system | 2.3.1.23 | KQC40735.1 | -
r_2702: MLCL (2-18:1, 3-16:0, 4-18:1):PC (1-18:0, 2-16:1) acyltransferase, mitochondrial membrane | phosphatidylcholine (1-18:0, 2-16:1) + monolysocardiolipin (2-18:1, 3-16:0, 4-18:1) ⇌ cardiolipin (1-16:1, 2-18:1, 3-16:0, 4-18:1) + 1-acylglycerophosphocholine (18:0) | system | 2.3.1.23 | KQC40735.1 | -
r_2690: MLCL (2-18:1, 3-18:0, 4-16:1):PC (1-18:0, 2-18:1) acyltransferase, mitochondrial membrane | phosphatidylcholine (1-18:0, 2-18:1) + monolysocardiolipin (2-18:1, 3-18:0, 4-16:1) ⇌ 1-acylglycerophosphocholine (18:0) + cardiolipin (1-18:1, 2-18:1, 3-18:0, 4-16:1) | system | 2.3.1.23 | KQC40735.1 | -
r_2698: MLCL (2-18:1, 3-18:1, 4-16:1):PC (1-18:0, 2-18:1) acyltransferase, mitochondrial membrane | phosphatidylcholine (1-18:0, 2-18:1) + monolysocardiolipin (2-18:1, 3-18:1, 4-16:1) ⇌ 1-acylglycerophosphocholine (18:0) + cardiolipin (1-18:1, 2-18:1, 3-18:1, 4-16:1) | system | 2.3.1.23 | KQC40735.1 | -
r_2706: MLCL (2-18:1, 3-16:0, 4-18:1):PC (1-18:0, 2-18:1) acyltransferase, mitochondrial membrane | phosphatidylcholine (1-18:0, 2-18:1) + monolysocardiolipin (2-18:1, 3-16:0, 4-18:1) ⇌ 1-acylglycerophosphocholine (18:0) + cardiolipin (1-18:1, 2-18:1, 3-16:0, 4-18:1) | system | 2.3.1.23 | KQC40735.1 | -
r_2714: MLCL (2-18:1, 3-16:1, 4-18:1):PC (1-18:0, 2-18:1) acyltransferase, mitochondrial membrane | phosphatidylcholine (1-18:0, 2-18:1) + monolysocardiolipin (2-18:1, 3-16:1, 4-18:1) ⇌ 1-acylglycerophosphocholine (18:0) + cardiolipin (1-18:1, 2-18:1, 3-16:1, 4-18:1) | system | 2.3.1.23 | KQC40735.1 | -
r_2718: MLCL (1-16:0, 2-16:1, 4-16:1):PC (1-18:0, 2-16:1) acyltransferase, mitochondrial membrane | phosphatidylcholine (1-18:0, 2-16:1) + monolysocardiolipin (1-16:0, 2-16:1, 4-16:1) ⇌ cardiolipin (1-16:0, 2-16:1, 3-16:1, 4-16:1) + 1-acylglycerophosphocholine (18:0) | system | 2.3.1.23 | KQC40735.1 | -
r_2585: CL (1-16:0, 2-16:1, 3-16:1, 4-16:1) phospholipase (1-position), mitochondrial membrane | water + cardiolipin (1-16:0, 2-16:1, 3-16:1, 4-16:1) → H+ + palmitate + monolysocardiolipin (2-16:1, 3-16:1, 4-16:1) | system | 3.5.1.- | KQC43780.1 | -
r_2716: MLCL (1-16:0, 2-16:1, 4-16:1):PC (1-16:0, 2-16:1) acyltransferase, mitochondrial membrane | phosphatidylcholine (1-16:0, 2-16:1) + monolysocardiolipin (1-16:0, 2-16:1, 4-16:1) ⇌ cardiolipin (1-16:0, 2-16:1, 3-16:1, 4-16:1) + 1-acylglycerophosphocholine (16:0) | system | 2.3.1.23 | KQC40735.1 | -
r_2717: MLCL (1-16:0, 2-16:1, 4-16:1):PC (1-16:1, 2-16:1) acyltransferase, mitochondrial membrane | phosphatidylcholine (1-16:1, 2-16:1) + monolysocardiolipin (1-16:0, 2-16:1, 4-16:1) ⇌ cardiolipin (1-16:0, 2-16:1, 3-16:1, 4-16:1) + 1-acylglycerophosphocholine (16:1) | system | 2.3.1.23 | KQC40735.1 | -
r_2719: MLCL (1-16:0, 2-16:1, 4-16:1):PC (1-18:1, 2-16:1) acyltransferase, mitochondrial membrane | phosphatidylcholine (1-18:1, 2-16:1) + monolysocardiolipin (1-16:0, 2-16:1, 4-16:1) ⇌ cardiolipin (1-16:0, 2-16:1, 3-16:1, 4-16:1) + 1-acylglycerophosphocholine (18:1) | system | 2.3.1.23 | KQC40735.1 | -
r_2707: MLCL (2-18:1, 3-16:0, 4-18:1):PC (1-18:1, 2-18:1) acyltransferase, mitochondrial membrane | phosphatidylcholine (1-18:1, 2-18:1) + monolysocardiolipin (2-18:1, 3-16:0, 4-18:1) ⇌ 1-acylglycerophosphocholine (18:1) + cardiolipin (1-18:1, 2-18:1, 3-16:0, 4-18:1) | system | 2.3.1.23 | KQC40735.1 | -
r_2715: MLCL (2-18:1, 3-16:1, 4-18:1):PC (1-18:1, 2-18:1) acyltransferase, mitochondrial membrane | phosphatidylcholine (1-18:1, 2-18:1) + monolysocardiolipin (2-18:1, 3-16:1, 4-18:1) ⇌ 1-acylglycerophosphocholine (18:1) + cardiolipin (1-18:1, 2-18:1, 3-16:1, 4-18:1) | system | 2.3.1.23 | KQC40735.1 | -
r_2723: MLCL (1-16:0, 2-16:1, 4-16:1):PC (1-18:1, 2-18:1) acyltransferase, mitochondrial membrane | phosphatidylcholine (1-18:1, 2-18:1) + monolysocardiolipin (1-16:0, 2-16:1, 4-16:1) ⇌ cardiolipin (1-16:0, 2-16:1, 3-18:1, 4-16:1) + 1-acylglycerophosphocholine (18:1) | system | 2.3.1.23 | KQC40735.1 | -
r_2587: CL (1-16:0, 2-16:1, 3-18:1, 4-16:1) phospholipase (1-position), mitochondrial membrane | water + cardiolipin (1-16:0, 2-16:1, 3-18:1, 4-16:1) → H+ + palmitate + monolysocardiolipin (2-16:1, 3-18:1, 4-16:1) | system | 3.5.1.- | KQC43780.1 | -
r_2720: MLCL (1-16:0, 2-16:1, 4-16:1):PC (1-16:0, 2-18:1) acyltransferase, mitochondrial membrane | phosphatidylcholine (1-16:0, 2-18:1) + monolysocardiolipin (1-16:0, 2-16:1, 4-16:1) ⇌ cardiolipin (1-16:0, 2-16:1, 3-18:1, 4-16:1) + 1-acylglycerophosphocholine (16:0) | system | 2.3.1.23 | KQC40735.1 | -
r_2721: MLCL (1-16:0, 2-16:1, 4-16:1):PC (1-16:1, 2-18:1) acyltransferase, mitochondrial membrane | phosphatidylcholine (1-16:1, 2-18:1) + monolysocardiolipin (1-16:0, 2-16:1, 4-16:1) ⇌ cardiolipin (1-16:0, 2-16:1, 3-18:1, 4-16:1) + 1-acylglycerophosphocholine (16:1) | system | 2.3.1.23 | KQC40735.1 | -
r_2722: MLCL (1-16:0, 2-16:1, 4-16:1):PC (1-18:0, 2-18:1) acyltransferase, mitochondrial membrane | phosphatidylcholine (1-18:0, 2-18:1) + monolysocardiolipin (1-16:0, 2-16:1, 4-16:1) ⇌ cardiolipin (1-16:0, 2-16:1, 3-18:1, 4-16:1) + 1-acylglycerophosphocholine (18:0) | system | 2.3.1.23 | KQC40735.1 | -
r_2726: MLCL (1-16:0, 2-16:1, 4-18:1):PC (1-18:0, 2-16:1) acyltransferase, mitochondrial membrane | phosphatidylcholine (1-18:0, 2-16:1) + monolysocardiolipin (1-16:0, 2-16:1, 4-18:1) ⇌ cardiolipin (1-16:0, 2-16:1, 3-16:1, 4-18:1) + 1-acylglycerophosphocholine (18:0) | system | 2.3.1.23 | KQC40735.1 | -
r_2589: CL (1-16:0, 2-16:1, 3-16:1, 4-18:1) phospholipase (1-position), mitochondrial membrane | water + cardiolipin (1-16:0, 2-16:1, 3-16:1, 4-18:1) → H+ + palmitate + monolysocardiolipin (2-16:1, 3-16:1, 4-18:1) | system | 3.5.1.- | KQC43780.1 | -
r_2724: MLCL (1-16:0, 2-16:1, 4-18:1):PC (1-16:0, 2-16:1) acyltransferase, mitochondrial membrane | phosphatidylcholine (1-16:0, 2-16:1) + monolysocardiolipin (1-16:0, 2-16:1, 4-18:1) ⇌ cardiolipin (1-16:0, 2-16:1, 3-16:1, 4-18:1) + 1-acylglycerophosphocholine (16:0) | system | 2.3.1.23 | KQC40735.1 | -
r_2725: MLCL (1-16:0, 2-16:1, 4-18:1):PC (1-16:1, 2-16:1) acyltransferase, mitochondrial membrane | phosphatidylcholine (1-16:1, 2-16:1) + monolysocardiolipin (1-16:0, 2-16:1, 4-18:1) ⇌ cardiolipin (1-16:0, 2-16:1, 3-16:1, 4-18:1) + 1-acylglycerophosphocholine (16:1) | system | 2.3.1.23 | KQC40735.1 | -
r_2727: MLCL (1-16:0, 2-16:1, 4-18:1):PC (1-18:1, 2-16:1) acyltransferase, mitochondrial membrane | phosphatidylcholine (1-18:1, 2-16:1) + monolysocardiolipin (1-16:0, 2-16:1, 4-18:1) ⇌ cardiolipin (1-16:0, 2-16:1, 3-16:1, 4-18:1) + 1-acylglycerophosphocholine (18:1) | system | 2.3.1.23 | KQC40735.1 | -
r_2731: MLCL (1-16:0, 2-16:1, 4-18:1):PC (1-18:1, 2-18:1) acyltransferase, mitochondrial membrane | phosphatidylcholine (1-18:1, 2-18:1) + monolysocardiolipin (1-16:0, 2-16:1, 4-18:1) ⇌ 1-acylglycerophosphocholine (18:1) + cardiolipin (1-16:0, 2-16:1, 3-18:1, 4-18:1) | system | 2.3.1.23 | KQC40735.1 | -
r_2747: MLCL (1-16:1, 2-16:1, 4-18:1):PC (1-18:1, 2-18:1) acyltransferase, mitochondrial membrane | phosphatidylcholine (1-18:1, 2-18:1) + monolysocardiolipin (1-16:1, 2-16:1, 4-18:1) ⇌ 1-acylglycerophosphocholine (18:1) + cardiolipin (1-16:1, 2-16:1, 3-18:1, 4-18:1) | system | 2.3.1.23 | KQC40735.1 | -
r_2751: MLCL (1-18:0, 2-16:1, 4-16:1):PC (1-18:1, 2-16:1) acyltransferase, mitochondrial membrane | phosphatidylcholine (1-18:1, 2-16:1) + monolysocardiolipin (1-18:0, 2-16:1, 4-16:1) ⇌ cardiolipin (1-18:0, 2-16:1, 3-16:1, 4-16:1) + 1-acylglycerophosphocholine (18:1) | system | 2.3.1.23 | KQC40735.1 | -
r_2591: CL (1-18:0, 2-16:1, 3-16:1, 4-16:1) phospholipase (1-position), mitochondrial membrane | water + cardiolipin (1-18:0, 2-16:1, 3-16:1, 4-16:1) → H+ + stearate + monolysocardiolipin (2-16:1, 3-16:1, 4-16:1) | system | 3.5.1.- | KQC43780.1 | -
r_2748: MLCL (1-18:0, 2-16:1, 4-16:1):PC (1-16:0, 2-16:1) acyltransferase, mitochondrial membrane | phosphatidylcholine (1-16:0, 2-16:1) + monolysocardiolipin (1-18:0, 2-16:1, 4-16:1) ⇌ cardiolipin (1-18:0, 2-16:1, 3-16:1, 4-16:1) + 1-acylglycerophosphocholine (16:0) | system | 2.3.1.23 | KQC40735.1 | -
r_2749: MLCL (1-18:0, 2-16:1, 4-16:1):PC (1-16:1, 2-16:1) acyltransferase, mitochondrial membrane | phosphatidylcholine (1-16:1, 2-16:1) + monolysocardiolipin (1-18:0, 2-16:1, 4-16:1) ⇌ cardiolipin (1-18:0, 2-16:1, 3-16:1, 4-16:1) + 1-acylglycerophosphocholine (16:1) | system | 2.3.1.23 | KQC40735.1 | -
r_2750: MLCL (1-18:0, 2-16:1, 4-16:1):PC (1-18:0, 2-16:1) acyltransferase, mitochondrial membrane | phosphatidylcholine (1-18:0, 2-16:1) + monolysocardiolipin (1-18:0, 2-16:1, 4-16:1) ⇌ cardiolipin (1-18:0, 2-16:1, 3-16:1, 4-16:1) + 1-acylglycerophosphocholine (18:0) | system | 2.3.1.23 | KQC40735.1 | -
r_2730: MLCL (1-16:0, 2-16:1, 4-18:1):PC (1-18:0, 2-18:1) acyltransferase, mitochondrial membrane | phosphatidylcholine (1-18:0, 2-18:1) + monolysocardiolipin (1-16:0, 2-16:1, 4-18:1) ⇌ 1-acylglycerophosphocholine (18:0) + cardiolipin (1-16:0, 2-16:1, 3-18:1, 4-18:1) | system | 2.3.1.23 | KQC40735.1 | -
r_2746: MLCL (1-16:1, 2-16:1, 4-18:1):PC (1-18:0, 2-18:1) acyltransferase, mitochondrial membrane | phosphatidylcholine (1-18:0, 2-18:1) + monolysocardiolipin (1-16:1, 2-16:1, 4-18:1) ⇌ 1-acylglycerophosphocholine (18:0) + cardiolipin (1-16:1, 2-16:1, 3-18:1, 4-18:1) | system | 2.3.1.23 | KQC40735.1 | -
r_2754: MLCL (1-18:0, 2-16:1, 4-16:1):PC (1-18:0, 2-18:1) acyltransferase, mitochondrial membrane | phosphatidylcholine (1-18:0, 2-18:1) + monolysocardiolipin (1-18:0, 2-16:1, 4-16:1) ⇌ cardiolipin (1-18:0, 2-16:1, 3-18:1, 4-16:1) + 1-acylglycerophosphocholine (18:0) | system | 2.3.1.23 | KQC40735.1 | -
r_2593: CL (1-18:0, 2-16:1, 3-18:1, 4-16:1) phospholipase (1-position), mitochondrial membrane | water + cardiolipin (1-18:0, 2-16:1, 3-18:1, 4-16:1) → H+ + stearate + monolysocardiolipin (2-16:1, 3-18:1, 4-16:1) | system | 3.5.1.- | KQC43780.1 | -
r_2752: MLCL (1-18:0, 2-16:1, 4-16:1):PC (1-16:0, 2-18:1) acyltransferase, mitochondrial membrane | phosphatidylcholine (1-16:0, 2-18:1) + monolysocardiolipin (1-18:0, 2-16:1, 4-16:1) ⇌ cardiolipin (1-18:0, 2-16:1, 3-18:1, 4-16:1) + 1-acylglycerophosphocholine (16:0) | system | 2.3.1.23 | KQC40735.1 | -
r_2753: MLCL (1-18:0, 2-16:1, 4-16:1):PC (1-16:1, 2-18:1) acyltransferase, mitochondrial membrane | phosphatidylcholine (1-16:1, 2-18:1) + monolysocardiolipin (1-18:0, 2-16:1, 4-16:1) ⇌ cardiolipin (1-18:0, 2-16:1, 3-18:1, 4-16:1) + 1-acylglycerophosphocholine (16:1) | system | 2.3.1.23 | KQC40735.1 | -
r_2755: MLCL (1-18:0, 2-16:1, 4-16:1):PC (1-18:1, 2-18:1) acyltransferase, mitochondrial membrane | phosphatidylcholine (1-18:1, 2-18:1) + monolysocardiolipin (1-18:0, 2-16:1, 4-16:1) ⇌ cardiolipin (1-18:0, 2-16:1, 3-18:1, 4-16:1) + 1-acylglycerophosphocholine (18:1) | system | 2.3.1.23 | KQC40735.1 | -
r_2759: MLCL (1-18:0, 2-16:1, 4-18:1):PC (1-18:1, 2-16:1) acyltransferase, mitochondrial membrane | phosphatidylcholine (1-18:1, 2-16:1) + monolysocardiolipin (1-18:0, 2-16:1, 4-18:1) ⇌ cardiolipin (1-18:0, 2-16:1, 3-16:1, 4-18:1) + 1-acylglycerophosphocholine (18:1) | system | 2.3.1.23 | KQC40735.1 | -
r_2595: CL (1-18:0, 2-16:1, 3-16:1, 4-18:1) phospholipase (1-position), mitochondrial membrane | water + cardiolipin (1-18:0, 2-16:1, 3-16:1, 4-18:1) → H+ + stearate + monolysocardiolipin (2-16:1, 3-16:1, 4-18:1) | system | 3.5.1.- | KQC43780.1 | -
r_2756: MLCL (1-18:0, 2-16:1, 4-18:1):PC (1-16:0, 2-16:1) acyltransferase, mitochondrial membrane | phosphatidylcholine (1-16:0, 2-16:1) + monolysocardiolipin (1-18:0, 2-16:1, 4-18:1) ⇌ cardiolipin (1-18:0, 2-16:1, 3-16:1, 4-18:1) + 1-acylglycerophosphocholine (16:0) | system | 2.3.1.23 | KQC40735.1 | -
r_2757: MLCL (1-18:0, 2-16:1, 4-18:1):PC (1-16:1, 2-16:1) acyltransferase, mitochondrial membrane | phosphatidylcholine (1-16:1, 2-16:1) + monolysocardiolipin (1-18:0, 2-16:1, 4-18:1) ⇌ cardiolipin (1-18:0, 2-16:1, 3-16:1, 4-18:1) + 1-acylglycerophosphocholine (16:1) | system | 2.3.1.23 | KQC40735.1 | -
r_2758: MLCL (1-18:0, 2-16:1, 4-18:1):PC (1-18:0, 2-16:1) acyltransferase, mitochondrial membrane | phosphatidylcholine (1-18:0, 2-16:1) + monolysocardiolipin (1-18:0, 2-16:1, 4-18:1) ⇌ cardiolipin (1-18:0, 2-16:1, 3-16:1, 4-18:1) + 1-acylglycerophosphocholine (18:0) | system | 2.3.1.23 | KQC40735.1 | -
r_2762: MLCL (1-18:0, 2-16:1, 4-18:1):PC (1-18:0, 2-18:1) acyltransferase, mitochondrial membrane | phosphatidylcholine (1-18:0, 2-18:1) + monolysocardiolipin (1-18:0, 2-16:1, 4-18:1) ⇌ 1-acylglycerophosphocholine (18:0) + cardiolipin (1-18:0, 2-16:1, 3-18:1, 4-18:1) | system | 2.3.1.23 | KQC40735.1 | -
r_2778: MLCL (1-18:1, 2-16:1, 4-18:1):PC (1-18:0, 2-18:1) acyltransferase, mitochondrial membrane | phosphatidylcholine (1-18:0, 2-18:1) + monolysocardiolipin (1-18:1, 2-16:1, 4-18:1) ⇌ 1-acylglycerophosphocholine (18:0) + cardiolipin (1-18:1, 2-16:1, 3-18:1, 4-18:1) | system | 2.3.1.23 | KQC40735.1 | -
r_2782: MLCL (1-16:0, 2-18:1, 4-16:1):PC (1-18:0, 2-16:1) acyltransferase, mitochondrial membrane | phosphatidylcholine (1-18:0, 2-16:1) + monolysocardiolipin (1-16:0, 2-18:1, 4-16:1) ⇌ cardiolipin (1-16:0, 2-18:1, 3-16:1, 4-16:1) + 1-acylglycerophosphocholine (18:0) | system | 2.3.1.23 | KQC40735.1 | -
r_2597: CL (1-16:0, 2-18:1, 3-16:1, 4-16:1) phospholipase (1-position), mitochondrial membrane | water + cardiolipin (1-16:0, 2-18:1, 3-16:1, 4-16:1) → H+ + palmitate + monolysocardiolipin (2-18:1, 3-16:1, 4-16:1) | system | 3.5.1.- | KQC43780.1 | -
r_2680: MLCL (2-18:1, 3-16:1, 4-16:1):PC (1-16:0, 2-18:1) acyltransferase, mitochondrial membrane | phosphatidylcholine (1-16:0, 2-18:1) + monolysocardiolipin (2-18:1, 3-16:1, 4-16:1) ⇌ 1-acylglycerophosphocholine (16:0) + cardiolipin (1-18:1, 2-18:1, 3-16:1, 4-16:1) | system | 2.3.1.23 | KQC40735.1 | -
r_2672: MLCL (2-18:1, 3-16:0, 4-16:1):PC (1-16:0, 2-18:1) acyltransferase, mitochondrial membrane | phosphatidylcholine (1-16:0, 2-18:1) + monolysocardiolipin (2-18:1, 3-16:0, 4-16:1) ⇌ 1-acylglycerophosphocholine (16:0) + cardiolipin (1-18:1, 2-18:1, 3-16:0, 4-16:1) | system | 2.3.1.23 | KQC40735.1 | -
r_2688: MLCL (2-18:1, 3-18:0, 4-16:1):PC (1-16:0, 2-18:1) acyltransferase, mitochondrial membrane | phosphatidylcholine (1-16:0, 2-18:1) + monolysocardiolipin (2-18:1, 3-18:0, 4-16:1) ⇌ 1-acylglycerophosphocholine (16:0) + cardiolipin (1-18:1, 2-18:1, 3-18:0, 4-16:1) | system | 2.3.1.23 | KQC40735.1 | -
r_2696: MLCL (2-18:1, 3-18:1, 4-16:1):PC (1-16:0, 2-18:1) acyltransferase, mitochondrial membrane | phosphatidylcholine (1-16:0, 2-18:1) + monolysocardiolipin (2-18:1, 3-18:1, 4-16:1) ⇌ 1-acylglycerophosphocholine (16:0) + cardiolipin (1-18:1, 2-18:1, 3-18:1, 4-16:1) | system | 2.3.1.23 | KQC40735.1 | -
r_2704: MLCL (2-18:1, 3-16:0, 4-18:1):PC (1-16:0, 2-18:1) acyltransferase, mitochondrial membrane | phosphatidylcholine (1-16:0, 2-18:1) + monolysocardiolipin (2-18:1, 3-16:0, 4-18:1) ⇌ 1-acylglycerophosphocholine (16:0) + cardiolipin (1-18:1, 2-18:1, 3-16:0, 4-18:1) | system | 2.3.1.23 | KQC40735.1 | -
r_2712: MLCL (2-18:1, 3-16:1, 4-18:1):PC (1-16:0, 2-18:1) acyltransferase, mitochondrial membrane | phosphatidylcholine (1-16:0, 2-18:1) + monolysocardiolipin (2-18:1, 3-16:1, 4-18:1) ⇌ 1-acylglycerophosphocholine (16:0) + cardiolipin (1-18:1, 2-18:1, 3-16:1, 4-18:1) | system | 2.3.1.23 | KQC40735.1 | -
r_2728: MLCL (1-16:0, 2-16:1, 4-18:1):PC (1-16:0, 2-18:1) acyltransferase, mitochondrial membrane | phosphatidylcholine (1-16:0, 2-18:1) + monolysocardiolipin (1-16:0, 2-16:1, 4-18:1) ⇌ 1-acylglycerophosphocholine (16:0) + cardiolipin (1-16:0, 2-16:1, 3-18:1, 4-18:1) | system | 2.3.1.23 | KQC40735.1 | -
r_2744: MLCL (1-16:1, 2-16:1, 4-18:1):PC (1-16:0, 2-18:1) acyltransferase, mitochondrial membrane | phosphatidylcholine (1-16:0, 2-18:1) + monolysocardiolipin (1-16:1, 2-16:1, 4-18:1) ⇌ 1-acylglycerophosphocholine (16:0) + cardiolipin (1-16:1, 2-16:1, 3-18:1, 4-18:1) | system | 2.3.1.23 | KQC40735.1 | -
r_2760: MLCL (1-18:0, 2-16:1, 4-18:1):PC (1-16:0, 2-18:1) acyltransferase, mitochondrial membrane | phosphatidylcholine (1-16:0, 2-18:1) + monolysocardiolipin (1-18:0, 2-16:1, 4-18:1) ⇌ 1-acylglycerophosphocholine (16:0) + cardiolipin (1-18:0, 2-16:1, 3-18:1, 4-18:1) | system | 2.3.1.23 | KQC40735.1 | -
r_2776: MLCL (1-18:1, 2-16:1, 4-18:1):PC (1-16:0, 2-18:1) acyltransferase, mitochondrial membrane | phosphatidylcholine (1-16:0, 2-18:1) + monolysocardiolipin (1-18:1, 2-16:1, 4-18:1) ⇌ 1-acylglycerophosphocholine (16:0) + cardiolipin (1-18:1, 2-16:1, 3-18:1, 4-18:1) | system | 2.3.1.23 | KQC40735.1 | -
r_2780: MLCL (1-16:0, 2-18:1, 4-16:1):PC (1-16:0, 2-16:1) acyltransferase, mitochondrial membrane | phosphatidylcholine (1-16:0, 2-16:1) + monolysocardiolipin (1-16:0, 2-18:1, 4-16:1) ⇌ cardiolipin (1-16:0, 2-18:1, 3-16:1, 4-16:1) + 1-acylglycerophosphocholine (16:0) | system | 2.3.1.23 | KQC40735.1 | -
r_2781: MLCL (1-16:0, 2-18:1, 4-16:1):PC (1-16:1, 2-16:1) acyltransferase, mitochondrial membrane | phosphatidylcholine (1-16:1, 2-16:1) + monolysocardiolipin (1-16:0, 2-18:1, 4-16:1) ⇌ cardiolipin (1-16:0, 2-18:1, 3-16:1, 4-16:1) + 1-acylglycerophosphocholine (16:1) | system | 2.3.1.23 | KQC40735.1 | -
r_2783: MLCL (1-16:0, 2-18:1, 4-16:1):PC (1-18:1, 2-16:1) acyltransferase, mitochondrial membrane | phosphatidylcholine (1-18:1, 2-16:1) + monolysocardiolipin (1-16:0, 2-18:1, 4-16:1) ⇌ cardiolipin (1-16:0, 2-18:1, 3-16:1, 4-16:1) + 1-acylglycerophosphocholine (18:1) | system | 2.3.1.23 | KQC40735.1 | -
r_2763: MLCL (1-18:0, 2-16:1, 4-18:1):PC (1-18:1, 2-18:1) acyltransferase, mitochondrial membrane | phosphatidylcholine (1-18:1, 2-18:1) + monolysocardiolipin (1-18:0, 2-16:1, 4-18:1) ⇌ 1-acylglycerophosphocholine (18:1) + cardiolipin (1-18:0, 2-16:1, 3-18:1, 4-18:1) | system | 2.3.1.23 | KQC40735.1 | -
r_2779: MLCL (1-18:1, 2-16:1, 4-18:1):PC (1-18:1, 2-18:1) acyltransferase, mitochondrial membrane | phosphatidylcholine (1-18:1, 2-18:1) + monolysocardiolipin (1-18:1, 2-16:1, 4-18:1) ⇌ 1-acylglycerophosphocholine (18:1) + cardiolipin (1-18:1, 2-16:1, 3-18:1, 4-18:1) | system | 2.3.1.23 | KQC40735.1 | -
r_2787: MLCL (1-16:0, 2-18:1, 4-16:1):PC (1-18:1, 2-18:1) acyltransferase, mitochondrial membrane | phosphatidylcholine (1-18:1, 2-18:1) + monolysocardiolipin (1-16:0, 2-18:1, 4-16:1) ⇌ cardiolipin (1-16:0, 2-18:1, 3-18:1, 4-16:1) + 1-acylglycerophosphocholine (18:1) | system | 2.3.1.23 | KQC40735.1 | -
r_2599: CL (1-16:0, 2-18:1, 3-18:1, 4-16:1) phospholipase (1-position), mitochondrial membrane | water + cardiolipin (1-16:0, 2-18:1, 3-18:1, 4-16:1) → H+ + palmitate + monolysocardiolipin (2-18:1, 3-18:1, 4-16:1) | system | 3.5.1.- | KQC43780.1 | -
r_2784: MLCL (1-16:0, 2-18:1, 4-16:1):PC (1-16:0, 2-18:1) acyltransferase, mitochondrial membrane | phosphatidylcholine (1-16:0, 2-18:1) + monolysocardiolipin (1-16:0, 2-18:1, 4-16:1) ⇌ cardiolipin (1-16:0, 2-18:1, 3-18:1, 4-16:1) + 1-acylglycerophosphocholine (16:0) | system | 2.3.1.23 | KQC40735.1 | -
r_2785: MLCL (1-16:0, 2-18:1, 4-16:1):PC (1-16:1, 2-18:1) acyltransferase, mitochondrial membrane | phosphatidylcholine (1-16:1, 2-18:1) + monolysocardiolipin (1-16:0, 2-18:1, 4-16:1) ⇌ cardiolipin (1-16:0, 2-18:1, 3-18:1, 4-16:1) + 1-acylglycerophosphocholine (16:1) | system | 2.3.1.23 | KQC40735.1 | -
r_2786: MLCL (1-16:0, 2-18:1, 4-16:1):PC (1-18:0, 2-18:1) acyltransferase, mitochondrial membrane | phosphatidylcholine (1-18:0, 2-18:1) + monolysocardiolipin (1-16:0, 2-18:1, 4-16:1) ⇌ cardiolipin (1-16:0, 2-18:1, 3-18:1, 4-16:1) + 1-acylglycerophosphocholine (18:0) | system | 2.3.1.23 | KQC40735.1 | -
r_2790: MLCL (1-16:0, 2-18:1, 4-18:1):PC (1-18:0, 2-16:1) acyltransferase, mitochondrial membrane | phosphatidylcholine (1-18:0, 2-16:1) + monolysocardiolipin (1-16:0, 2-18:1, 4-18:1) ⇌ cardiolipin (1-16:0, 2-18:1, 3-16:1, 4-18:1) + 1-acylglycerophosphocholine (18:0) | system | 2.3.1.23 | KQC40735.1 | -
r_2601: CL (1-16:0, 2-18:1, 3-16:1, 4-18:1) phospholipase (1-position), mitochondrial membrane | water + cardiolipin (1-16:0, 2-18:1, 3-16:1, 4-18:1) → H+ + palmitate + monolysocardiolipin (2-18:1, 3-16:1, 4-18:1) | system | 3.5.1.- | KQC43780.1 | -
r_2713: MLCL (2-18:1, 3-16:1, 4-18:1):PC (1-16:1, 2-18:1) acyltransferase, mitochondrial membrane | phosphatidylcholine (1-16:1, 2-18:1) + monolysocardiolipin (2-18:1, 3-16:1, 4-18:1) ⇌ 1-acylglycerophosphocholine (16:1) + cardiolipin (1-18:1, 2-18:1, 3-16:1, 4-18:1) | system | 2.3.1.23 | KQC40735.1 | -
r_2705: MLCL (2-18:1, 3-16:0, 4-18:1):PC (1-16:1, 2-18:1) acyltransferase, mitochondrial membrane | phosphatidylcholine (1-16:1, 2-18:1) + monolysocardiolipin (2-18:1, 3-16:0, 4-18:1) ⇌ 1-acylglycerophosphocholine (16:1) + cardiolipin (1-18:1, 2-18:1, 3-16:0, 4-18:1) | system | 2.3.1.23 | KQC40735.1 | -
r_2729: MLCL (1-16:0, 2-16:1, 4-18:1):PC (1-16:1, 2-18:1) acyltransferase, mitochondrial membrane | phosphatidylcholine (1-16:1, 2-18:1) + monolysocardiolipin (1-16:0, 2-16:1, 4-18:1) ⇌ 1-acylglycerophosphocholine (16:1) + cardiolipin (1-16:0, 2-16:1, 3-18:1, 4-18:1) | system | 2.3.1.23 | KQC40735.1 | -
r_2745: MLCL (1-16:1, 2-16:1, 4-18:1):PC (1-16:1, 2-18:1) acyltransferase, mitochondrial membrane | phosphatidylcholine (1-16:1, 2-18:1) + monolysocardiolipin (1-16:1, 2-16:1, 4-18:1) ⇌ 1-acylglycerophosphocholine (16:1) + cardiolipin (1-16:1, 2-16:1, 3-18:1, 4-18:1) | system | 2.3.1.23 | KQC40735.1 | -
r_2761: MLCL (1-18:0, 2-16:1, 4-18:1):PC (1-16:1, 2-18:1) acyltransferase, mitochondrial membrane | phosphatidylcholine (1-16:1, 2-18:1) + monolysocardiolipin (1-18:0, 2-16:1, 4-18:1) ⇌ 1-acylglycerophosphocholine (16:1) + cardiolipin (1-18:0, 2-16:1, 3-18:1, 4-18:1) | system | 2.3.1.23 | KQC40735.1 | -
r_2777: MLCL (1-18:1, 2-16:1, 4-18:1):PC (1-16:1, 2-18:1) acyltransferase, mitochondrial membrane | phosphatidylcholine (1-16:1, 2-18:1) + monolysocardiolipin (1-18:1, 2-16:1, 4-18:1) ⇌ 1-acylglycerophosphocholine (16:1) + cardiolipin (1-18:1, 2-16:1, 3-18:1, 4-18:1) | system | 2.3.1.23 | KQC40735.1 | -
r_2789: MLCL (1-16:0, 2-18:1, 4-18:1):PC (1-16:1, 2-16:1) acyltransferase, mitochondrial membrane | phosphatidylcholine (1-16:1, 2-16:1) + monolysocardiolipin (1-16:0, 2-18:1, 4-18:1) ⇌ cardiolipin (1-16:0, 2-18:1, 3-16:1, 4-18:1) + 1-acylglycerophosphocholine (16:1) | system | 2.3.1.23 | KQC40735.1 | -
r_2788: MLCL (1-16:0, 2-18:1, 4-18:1):PC (1-16:0, 2-16:1) acyltransferase, mitochondrial membrane | phosphatidylcholine (1-16:0, 2-16:1) + monolysocardiolipin (1-16:0, 2-18:1, 4-18:1) ⇌ cardiolipin (1-16:0, 2-18:1, 3-16:1, 4-18:1) + 1-acylglycerophosphocholine (16:0) | system | 2.3.1.23 | KQC40735.1 | -
r_2791: MLCL (1-16:0, 2-18:1, 4-18:1):PC (1-18:1, 2-16:1) acyltransferase, mitochondrial membrane | phosphatidylcholine (1-18:1, 2-16:1) + monolysocardiolipin (1-16:0, 2-18:1, 4-18:1) ⇌ cardiolipin (1-16:0, 2-18:1, 3-16:1, 4-18:1) + 1-acylglycerophosphocholine (18:1) | system | 2.3.1.23 | KQC40735.1 | -
r_2795: MLCL (1-16:0, 2-18:1, 4-18:1):PC (1-18:1, 2-18:1) acyltransferase, mitochondrial membrane | phosphatidylcholine (1-18:1, 2-18:1) + monolysocardiolipin (1-16:0, 2-18:1, 4-18:1) ⇌ 1-acylglycerophosphocholine (18:1) + cardiolipin (1-16:0, 2-18:1, 3-18:1, 4-18:1) | system | 2.3.1.23 | KQC40735.1 | -
r_2811: MLCL (1-16:1, 2-18:1, 4-18:1):PC (1-18:1, 2-18:1) acyltransferase, mitochondrial membrane | phosphatidylcholine (1-18:1, 2-18:1) + monolysocardiolipin (1-16:1, 2-18:1, 4-18:1) ⇌ 1-acylglycerophosphocholine (18:1) + cardiolipin (1-16:1, 2-18:1, 3-18:1, 4-18:1) | system | 2.3.1.23 | KQC40735.1 | -
r_3033: LPC phospholipase B (18:1), ER membrane | water + 1-acylglycerophosphocholine (18:1) → H+ + sn-glycero-3-phosphocholine + oleate | system | 3.1.1.5 | KQC41147.1 or KQC41715.1 or KQC41772.1 or KQC41773.1 | -
r_0497: glycerophosphodiester phosphodiesterase (glycerophosphocholine) | water + sn-glycero-3-phosphocholine → choline + glycerol 3-phosphate + H+ | system | 3.1.4.46 | KQC40522.1 or KQC45836.1 | -
r_0273: choline kinase | ATP + choline → ADP + choline phosphate + H+ | system | 2.7.1.32 | KQC42253.1 | -
r_0274: choline phosphate cytididyltransferase | choline phosphate + CTP + H+ → CDP-choline + diphosphate | system | 2.7.7.15 | KQC43699.1 or KQC43872.1 | -
r_2528: cholinephosphotransferase (1-16:0, 2-16:1), ER membrane | CDP-choline + diglyceride (1-16:0, 2-16:1) → CMP + H+ + phosphatidylcholine (1-16:0, 2-16:1) | system | 2.7.8.1, 2.7.8.2 | KQC41468.1 or KQC43452.1 | -
r_3022: PC phospholipase B (1-16:0, 2-16:1), ER membrane | water + phosphatidylcholine (1-16:0, 2-16:1) → H+ + palmitoleate + 1-acylglycerophosphocholine (16:0) | system | 3.1.1.3, 3.1.1.5 | KQC41069.1 or KQC41147.1 or KQC41715.1 or KQC41772.1 or KQC41773.1 or KQC42546.1 | -
r_2792: MLCL (1-16:0, 2-18:1, 4-18:1):PC (1-16:0, 2-18:1) acyltransferase, mitochondrial membrane | phosphatidylcholine (1-16:0, 2-18:1) + monolysocardiolipin (1-16:0, 2-18:1, 4-18:1) ⇌ 1-acylglycerophosphocholine (16:0) + cardiolipin (1-16:0, 2-18:1, 3-18:1, 4-18:1) | system | 2.3.1.23 | KQC40735.1 | -
r_2808: MLCL (1-16:1, 2-18:1, 4-18:1):PC (1-16:0, 2-18:1) acyltransferase, mitochondrial membrane | phosphatidylcholine (1-16:0, 2-18:1) + monolysocardiolipin (1-16:1, 2-18:1, 4-18:1) ⇌ 1-acylglycerophosphocholine (16:0) + cardiolipin (1-16:1, 2-18:1, 3-18:1, 4-18:1) | system | 2.3.1.23 | KQC40735.1 | -
r_3030: LPC phospholipase B (16:0), ER membrane | water + 1-acylglycerophosphocholine (16:0) → H+ + palmitate + sn-glycero-3-phosphocholine | system | 3.1.1.5 | KQC41147.1 or KQC41715.1 or KQC41772.1 or KQC41773.1 | -
r_2809: MLCL (1-16:1, 2-18:1, 4-18:1):PC (1-16:1, 2-18:1) acyltransferase, mitochondrial membrane | phosphatidylcholine (1-16:1, 2-18:1) + monolysocardiolipin (1-16:1, 2-18:1, 4-18:1) ⇌ 1-acylglycerophosphocholine (16:1) + cardiolipin (1-16:1, 2-18:1, 3-18:1, 4-18:1) | system | 2.3.1.23 | KQC40735.1 | -